Pathway: Metabolic pathways - Pantoea sp. SOD02 (part 1 of 7)
KEGG pathway panz01100
Organism: Pantoea sp. SOD02 (Prokaryotes > Bacteria > Enterobacteria > Pantoea)
Projected from a reference pathway through KEGG orthologs, so not all of it need apply to this organism.
Only part of this genome's gene assignments is listed here.
Class: Pathway map

[Fatty acid biosynthesis, elongation (module M00083, complete in this genome)]
1) Acetyl-[acyl-carrier protein] + Malonyl-[acyl-carrier protein] <=> Acetoacetyl-[acp]. Acetyl-[acyl-carrier protein] + Malonyl-[acyl-carrier protein] <=> Acetoacetyl-[acp] + CO2 + Acyl-carrier protein (R04355, EC 2.3.1.179, 2.3.1.41). Catalysed by 3-oxoacyl-[acyl-carrier-protein] synthase I: NR302_07420; 3-oxoacyl-[acyl-carrier-protein] synthase II: fabF (NR302_15855).
2) Acetoacetyl-[acp] <=> (3R)-3-Hydroxybutanoyl-[acyl-carrier protein]. (3R)-3-Hydroxybutanoyl-[acyl-carrier protein] + NADP+ <=> Acetoacetyl-[acp] + NADPH + H+ (R04533, EC 1.1.1.100). Catalysed by 3-oxoacyl-[acyl-carrier protein] reductase: NR302_02635.
3) (3R)-3-Hydroxybutanoyl-[acyl-carrier protein] <=> But-2-enoyl-[acyl-carrier protein]. (3R)-3-Hydroxybutanoyl-[acyl-carrier protein] <=> But-2-enoyl-[acyl-carrier protein] + H2O (R04428, EC 4.2.1.59). Catalysed by 3-hydroxyacyl-[acyl-carrier protein] dehydratase / trans-2-decenoyl-[acyl-carrier protein] isomerase: fabA (NR302_07095); 3-hydroxyacyl-[acyl-carrier-protein] dehydratase: fabZ (NR302_04095).
4) But-2-enoyl-[acyl-carrier protein] <=> Butyryl-[acp]. Butyryl-[acp] + NAD+ <=> But-2-enoyl-[acyl-carrier protein] + NADH + H+ (R04429, EC 1.3.1.9). Catalysed by enoyl-[acyl-carrier protein] reductase I: fabI (NR302_10160). Alternatively: Butyryl-[acp] + NADP+ <=> But-2-enoyl-[acyl-carrier protein] + NADPH + H+ (R04430, EC 1.3.1.10). Catalysed by enoyl-[acyl-carrier protein] reductase I: fabI.
5) Butyryl-[acp] + Malonyl-[acyl-carrier protein] <=> 3-Oxohexanoyl-[acp]. Butyryl-[acp] + Malonyl-[acyl-carrier protein] <=> 3-Oxohexanoyl-[acp] + CO2 + Acyl-carrier protein (R04952, EC 2.3.1.179, 2.3.1.41). Catalysed by 3-oxoacyl-[acyl-carrier-protein] synthase I: NR302_07420; 3-oxoacyl-[acyl-carrier-protein] synthase II: fabF.
6) 3-Oxohexanoyl-[acp] <=> (3R)-3-Hydroxyhexanoyl-[acyl-carrier protein]. (3R)-3-Hydroxyhexanoyl-[acyl-carrier protein] + NADP+ <=> 3-Oxohexanoyl-[acp] + NADPH + H+ (R04953, EC 1.1.1.100). Catalysed by 3-oxoacyl-[acyl-carrier protein] reductase: NR302_02635.
7) (3R)-3-Hydroxyhexanoyl-[acyl-carrier protein] <=> trans-Hex-2-enoyl-[acp]. (3R)-3-Hydroxyhexanoyl-[acyl-carrier protein] <=> trans-Hex-2-enoyl-[acp] + H2O (R04954, EC 4.2.1.59). Catalysed by 3-hydroxyacyl-[acyl-carrier protein] dehydratase / trans-2-decenoyl-[acyl-carrier protein] isomerase: fabA; 3-hydroxyacyl-[acyl-carrier-protein] dehydratase: fabZ.
8) trans-Hex-2-enoyl-[acp] <=> Hexanoyl-[acp]. Hexanoyl-[acp] + NAD+ <=> trans-Hex-2-enoyl-[acp] + NADH + H+ (R04955, EC 1.3.1.9). Catalysed by enoyl-[acyl-carrier protein] reductase I: fabI. Alternatively: Hexanoyl-[acp] + NADP+ <=> trans-Hex-2-enoyl-[acp] + NADPH + H+ (R04956, EC 1.3.1.10). Catalysed by enoyl-[acyl-carrier protein] reductase I: fabI.
9) Hexanoyl-[acp] + Malonyl-[acyl-carrier protein] <=> 3-Oxooctanoyl-[acp]. Hexanoyl-[acp] + Malonyl-[acyl-carrier protein] <=> 3-Oxooctanoyl-[acp] + CO2 + Acyl-carrier protein (R04957, EC 2.3.1.179, 2.3.1.41). Catalysed by 3-oxoacyl-[acyl-carrier-protein] synthase I: NR302_07420; 3-oxoacyl-[acyl-carrier-protein] synthase II: fabF.
10) 3-Oxooctanoyl-[acp] <=> (3R)-3-Hydroxyoctanoyl-[acyl-carrier protein]. (3R)-3-Hydroxyoctanoyl-[acyl-carrier protein] + NADP+ <=> 3-Oxooctanoyl-[acp] + NADPH + H+ (R04536, EC 1.1.1.100). Catalysed by 3-oxoacyl-[acyl-carrier protein] reductase: NR302_02635.
11) (3R)-3-Hydroxyoctanoyl-[acyl-carrier protein] <=> trans-Oct-2-enoyl-[acp]. (3R)-3-Hydroxyoctanoyl-[acyl-carrier protein] <=> trans-Oct-2-enoyl-[acp] + H2O (R04537, EC 4.2.1.59). Catalysed by 3-hydroxyacyl-[acyl-carrier protein] dehydratase / trans-2-decenoyl-[acyl-carrier protein] isomerase: fabA; 3-hydroxyacyl-[acyl-carrier-protein] dehydratase: fabZ.
12) trans-Oct-2-enoyl-[acp] <=> Octanoyl-[acp]. Octanoyl-[acp] + NAD+ <=> trans-Oct-2-enoyl-[acp] + NADH + H+ (R04958, EC 1.3.1.9). Catalysed by enoyl-[acyl-carrier protein] reductase I: fabI. Alternatively: Octanoyl-[acp] + NADP+ <=> trans-Oct-2-enoyl-[acp] + NADPH + H+ (R04959, EC 1.3.1.10). Catalysed by enoyl-[acyl-carrier protein] reductase I: fabI.
13) Octanoyl-[acp] + Malonyl-[acyl-carrier protein] <=> 3-Oxodecanoyl-[acp]. Octanoyl-[acp] + Malonyl-[acyl-carrier protein] <=> 3-Oxodecanoyl-[acp] + CO2 + Acyl-carrier protein (R04960, EC 2.3.1.179, 2.3.1.41). Catalysed by 3-oxoacyl-[acyl-carrier-protein] synthase I: NR302_07420; 3-oxoacyl-[acyl-carrier-protein] synthase II: fabF.
14) 3-Oxodecanoyl-[acp] <=> (3R)-3-Hydroxydecanoyl-[acyl-carrier protein]. (3R)-3-Hydroxydecanoyl-[acyl-carrier protein] + NADP+ <=> 3-Oxodecanoyl-[acp] + NADPH (R04534, EC 1.1.1.100). Catalysed by 3-oxoacyl-[acyl-carrier protein] reductase: NR302_02635.
15) (3R)-3-Hydroxydecanoyl-[acyl-carrier protein] <=> trans-Dec-2-enoyl-[acp]. (3R)-3-Hydroxydecanoyl-[acyl-carrier protein] <=> trans-Dec-2-enoyl-[acp] + H2O (R04535, EC 4.2.1.59). Catalysed by 3-hydroxyacyl-[acyl-carrier protein] dehydratase / trans-2-decenoyl-[acyl-carrier protein] isomerase: fabA; 3-hydroxyacyl-[acyl-carrier-protein] dehydratase: fabZ.
16) trans-Dec-2-enoyl-[acp] <=> Decanoyl-[acp]. Decanoyl-[acp] + NAD+ <=> trans-Dec-2-enoyl-[acp] + NADH + H+ (R04961, EC 1.3.1.9). Catalysed by enoyl-[acyl-carrier protein] reductase I: fabI. Alternatively: Decanoyl-[acp] + NADP+ <=> trans-Dec-2-enoyl-[acp] + NADPH + H+ (R04962, EC 1.3.1.10). Catalysed by enoyl-[acyl-carrier protein] reductase I: fabI.
17) Decanoyl-[acp] + Malonyl-[acyl-carrier protein] <=> 3-Oxododecanoyl-[acp]. Decanoyl-[acp] + Malonyl-[acyl-carrier protein] <=> 3-Oxododecanoyl-[acp] + CO2 + Acyl-carrier protein (R04963, EC 2.3.1.179, 2.3.1.41). Catalysed by 3-oxoacyl-[acyl-carrier-protein] synthase I: NR302_07420; 3-oxoacyl-[acyl-carrier-protein] synthase II: fabF.
18) 3-Oxododecanoyl-[acp] <=> (3R)-3-Hydroxydodecanoyl-[acyl-carrier protein]. (3R)-3-Hydroxydodecanoyl-[acyl-carrier protein] + NADP+ <=> 3-Oxododecanoyl-[acp] + NADPH + H+ (R04964, EC 1.1.1.100). Catalysed by 3-oxoacyl-[acyl-carrier protein] reductase: NR302_02635.
19) (3R)-3-Hydroxydodecanoyl-[acyl-carrier protein] <=> trans-Dodec-2-enoyl-[acp]. (3R)-3-Hydroxydodecanoyl-[acyl-carrier protein] <=> trans-Dodec-2-enoyl-[acp] + H2O (R04965, EC 4.2.1.59). Catalysed by 3-hydroxyacyl-[acyl-carrier protein] dehydratase / trans-2-decenoyl-[acyl-carrier protein] isomerase: fabA; 3-hydroxyacyl-[acyl-carrier-protein] dehydratase: fabZ.
20) trans-Dodec-2-enoyl-[acp] <=> Dodecanoyl-[acyl-carrier protein]. Dodecanoyl-[acyl-carrier protein] + NAD+ <=> trans-Dodec-2-enoyl-[acp] + NADH + H+ (R04724, EC 1.3.1.9). Catalysed by enoyl-[acyl-carrier protein] reductase I: fabI. Alternatively: Dodecanoyl-[acyl-carrier protein] + NADP+ <=> trans-Dodec-2-enoyl-[acp] + NADPH + H+ (R04725, EC 1.3.1.10). Catalysed by enoyl-[acyl-carrier protein] reductase I: fabI.
21) Dodecanoyl-[acyl-carrier protein] + Malonyl-[acyl-carrier protein] <=> 3-Oxotetradecanoyl-[acp]. Dodecanoyl-[acyl-carrier protein] + Malonyl-[acyl-carrier protein] <=> 3-Oxotetradecanoyl-[acp] + CO2 + Acyl-carrier protein (R04726, EC 2.3.1.179, 2.3.1.41). Catalysed by 3-oxoacyl-[acyl-carrier-protein] synthase I: NR302_07420; 3-oxoacyl-[acyl-carrier-protein] synthase II: fabF.
22) 3-Oxotetradecanoyl-[acp] <=> (3R)-3-Hydroxytetradecanoyl-[acyl-carrier protein]. (3R)-3-Hydroxytetradecanoyl-[acyl-carrier protein] + NADP+ <=> 3-Oxotetradecanoyl-[acp] + NADPH + H+ (R04566, EC 1.1.1.100). Catalysed by 3-oxoacyl-[acyl-carrier protein] reductase: NR302_02635.
23) (3R)-3-Hydroxytetradecanoyl-[acyl-carrier protein] <=> trans-Tetradec-2-enoyl-[acp]. (3R)-3-Hydroxytetradecanoyl-[acyl-carrier protein] <=> trans-Tetradec-2-enoyl-[acp] + H2O (R04568, EC 4.2.1.59). Catalysed by 3-hydroxyacyl-[acyl-carrier protein] dehydratase / trans-2-decenoyl-[acyl-carrier protein] isomerase: fabA; 3-hydroxyacyl-[acyl-carrier-protein] dehydratase: fabZ.
24) trans-Tetradec-2-enoyl-[acp] <=> Tetradecanoyl-[acp]. Tetradecanoyl-[acp] + NAD+ <=> trans-Tetradec-2-enoyl-[acp] + NADH + H+ (R04966, EC 1.3.1.9). Catalysed by enoyl-[acyl-carrier protein] reductase I: fabI. Alternatively: Tetradecanoyl-[acp] + NADP+ <=> trans-Tetradec-2-enoyl-[acp] + NADPH + H+ (R04967, EC 1.3.1.10). Catalysed by enoyl-[acyl-carrier protein] reductase I: fabI.
25) Tetradecanoyl-[acp] + Malonyl-[acyl-carrier protein] <=> 3-Oxohexadecanoyl-[acp]. Tetradecanoyl-[acp] + Malonyl-[acyl-carrier protein] <=> 3-Oxohexadecanoyl-[acp] + CO2 + Acyl-carrier protein (R04968, EC 2.3.1.179, 2.3.1.41). Catalysed by 3-oxoacyl-[acyl-carrier-protein] synthase I: NR302_07420; 3-oxoacyl-[acyl-carrier-protein] synthase II: fabF.
26) 3-Oxohexadecanoyl-[acp] <=> (3R)-3-Hydroxypalmitoyl-[acyl-carrier protein]. (3R)-3-Hydroxypalmitoyl-[acyl-carrier protein] + NADP+ <=> 3-Oxohexadecanoyl-[acp] + NADPH + H+ (R04543, EC 1.1.1.100). Catalysed by 3-oxoacyl-[acyl-carrier protein] reductase: NR302_02635.
27) (3R)-3-Hydroxypalmitoyl-[acyl-carrier protein] <=> trans-Hexadec-2-enoyl-[acp]. (3R)-3-Hydroxypalmitoyl-[acyl-carrier protein] <=> trans-Hexadec-2-enoyl-[acp] + H2O (R04544, EC 4.2.1.59). Catalysed by 3-hydroxyacyl-[acyl-carrier protein] dehydratase / trans-2-decenoyl-[acyl-carrier protein] isomerase: fabA; 3-hydroxyacyl-[acyl-carrier-protein] dehydratase: fabZ.
28) trans-Hexadec-2-enoyl-[acp] <=> Hexadecanoyl-[acp]. Hexadecanoyl-[acp] + NAD+ <=> trans-Hexadec-2-enoyl-[acp] + NADH + H+ (R04969, EC 1.3.1.9). Catalysed by enoyl-[acyl-carrier protein] reductase I: fabI. Alternatively: Hexadecanoyl-[acp] + NADP+ <=> trans-Hexadec-2-enoyl-[acp] + NADPH + H+ (R04970, EC 1.3.1.10). Catalysed by enoyl-[acyl-carrier protein] reductase I: fabI.

[beta-Oxidation (module M00087, complete in this genome)]
1) Palmitoyl-CoA <=> trans-Hexadec-2-enoyl-CoA. Palmitoyl-CoA + FAD <=> trans-Hexadec-2-enoyl-CoA + FADH2 (R01279, EC 1.3.99.-). Catalysed by acyl-CoA dehydrogenase: fadE (NR302_04420).
2) trans-Hexadec-2-enoyl-CoA <=> (S)-3-Hydroxyhexadecanoyl-CoA. (S)-3-Hydroxyhexadecanoyl-CoA <=> trans-Hexadec-2-enoyl-CoA + H2O (R04738, EC 4.2.1.17). Catalysed by 3-hydroxyacyl-CoA dehydrogenase / enoyl-CoA hydratase / 3-hydroxybutyryl-CoA epimerase: fadJ (NR302_13255); 3-hydroxyacyl-CoA dehydrogenase / enoyl-CoA hydratase / 3-hydroxybutyryl-CoA epimerase / enoyl-CoA isomerase: fadB (NR302_01020).
3) (S)-3-Hydroxyhexadecanoyl-CoA <=> 3-Oxopalmitoyl-CoA. (S)-3-Hydroxyhexadecanoyl-CoA + NAD+ <=> 3-Oxopalmitoyl-CoA + NADH + H+ (R04737, EC 1.1.1.35). Catalysed by 3-hydroxyacyl-CoA dehydrogenase / enoyl-CoA hydratase / 3-hydroxybutyryl-CoA epimerase: fadJ; 3-hydroxyacyl-CoA dehydrogenase / enoyl-CoA hydratase / 3-hydroxybutyryl-CoA epimerase / enoyl-CoA isomerase: fadB.
4) 3-Oxopalmitoyl-CoA <=> Tetradecanoyl-CoA + Acetyl-CoA. Tetradecanoyl-CoA + Acetyl-CoA <=> CoA + 3-Oxopalmitoyl-CoA (R03991, EC 2.3.1.16). Catalysed by acetyl-CoA acyltransferase: fadA (NR302_01015), fadI (NR302_13260).
5) Tetradecanoyl-CoA <=> trans-Tetradec-2-enoyl-CoA. Tetradecanoyl-CoA + FAD <=> trans-Tetradec-2-enoyl-CoA + FADH2 (R03990, EC 1.3.99.-). Catalysed by acyl-CoA dehydrogenase: fadE.
6) trans-Tetradec-2-enoyl-CoA <=> (S)-3-Hydroxytetradecanoyl-CoA. (S)-3-Hydroxytetradecanoyl-CoA <=> trans-Tetradec-2-enoyl-CoA + H2O (R04740, EC 4.2.1.17). Catalysed by 3-hydroxyacyl-CoA dehydrogenase / enoyl-CoA hydratase / 3-hydroxybutyryl-CoA epimerase: fadJ; 3-hydroxyacyl-CoA dehydrogenase / enoyl-CoA hydratase / 3-hydroxybutyryl-CoA epimerase / enoyl-CoA isomerase: fadB.
7) (S)-3-Hydroxytetradecanoyl-CoA <=> 3-Oxotetradecanoyl-CoA. (S)-3-Hydroxytetradecanoyl-CoA + NAD+ <=> 3-Oxotetradecanoyl-CoA + NADH (R04739, EC 1.1.1.35). Catalysed by 3-hydroxyacyl-CoA dehydrogenase / enoyl-CoA hydratase / 3-hydroxybutyryl-CoA epimerase: fadJ; 3-hydroxyacyl-CoA dehydrogenase / enoyl-CoA hydratase / 3-hydroxybutyryl-CoA epimerase / enoyl-CoA isomerase: fadB.
8) 3-Oxotetradecanoyl-CoA <=> Lauroyl-CoA + Acetyl-CoA. Lauroyl-CoA + Acetyl-CoA <=> CoA + 3-Oxotetradecanoyl-CoA (R03858, EC 2.3.1.16). Catalysed by acetyl-CoA acyltransferase: fadA, fadI.
9) Lauroyl-CoA <=> 2-trans-Dodecenoyl-CoA. Lauroyl-CoA + FAD <=> 2-trans-Dodecenoyl-CoA + FADH2 (R03857, EC 1.3.99.-). Catalysed by acyl-CoA dehydrogenase: fadE.
10) 2-trans-Dodecenoyl-CoA <=> (S)-3-Hydroxydodecanoyl-CoA. (S)-3-Hydroxydodecanoyl-CoA <=> 2-trans-Dodecenoyl-CoA + H2O (R04170, EC 4.2.1.17). Catalysed by 3-hydroxyacyl-CoA dehydrogenase / enoyl-CoA hydratase / 3-hydroxybutyryl-CoA epimerase: fadJ; 3-hydroxyacyl-CoA dehydrogenase / enoyl-CoA hydratase / 3-hydroxybutyryl-CoA epimerase / enoyl-CoA isomerase: fadB.
11) (S)-3-Hydroxydodecanoyl-CoA <=> 3-Oxododecanoyl-CoA. (S)-3-Hydroxydodecanoyl-CoA + NAD+ <=> 3-Oxododecanoyl-CoA + NADH + H+ (R04741, EC 1.1.1.35). Catalysed by 3-hydroxyacyl-CoA dehydrogenase / enoyl-CoA hydratase / 3-hydroxybutyryl-CoA epimerase: fadJ; 3-hydroxyacyl-CoA dehydrogenase / enoyl-CoA hydratase / 3-hydroxybutyryl-CoA epimerase / enoyl-CoA isomerase: fadB.
12) 3-Oxododecanoyl-CoA <=> Decanoyl-CoA + Acetyl-CoA. Decanoyl-CoA + Acetyl-CoA <=> CoA + 3-Oxododecanoyl-CoA (R04742, EC 2.3.1.16). Catalysed by acetyl-CoA acyltransferase: fadA, fadI.
13) Decanoyl-CoA <=> trans-Dec-2-enoyl-CoA. Decanoyl-CoA + FAD <=> trans-Dec-2-enoyl-CoA + FADH2 (R04754, EC 1.3.99.-). Catalysed by acyl-CoA dehydrogenase: fadE.
14) trans-Dec-2-enoyl-CoA <=> (S)-Hydroxydecanoyl-CoA. (S)-Hydroxydecanoyl-CoA <=> trans-Dec-2-enoyl-CoA + H2O (R04744, EC 4.2.1.17). Catalysed by 3-hydroxyacyl-CoA dehydrogenase / enoyl-CoA hydratase / 3-hydroxybutyryl-CoA epimerase: fadJ; 3-hydroxyacyl-CoA dehydrogenase / enoyl-CoA hydratase / 3-hydroxybutyryl-CoA epimerase / enoyl-CoA isomerase: fadB.
15) (S)-Hydroxydecanoyl-CoA <=> 3-Oxodecanoyl-CoA. Reaction R04743.
16) 3-Oxodecanoyl-CoA <=> Octanoyl-CoA + Acetyl-CoA. Octanoyl-CoA + Acetyl-CoA <=> CoA + 3-Oxodecanoyl-CoA (R03778, EC 2.3.1.16). Catalysed by acetyl-CoA acyltransferase: fadA, fadI.
17) Octanoyl-CoA <=> trans-Oct-2-enoyl-CoA. Octanoyl-CoA + FAD <=> trans-Oct-2-enoyl-CoA + FADH2 (R03777, EC 1.3.99.-). Catalysed by acyl-CoA dehydrogenase: fadE.
18) trans-Oct-2-enoyl-CoA <=> (S)-3-Hydroxyoctanoyl-CoA. (S)-3-Hydroxyoctanoyl-CoA <=> trans-Oct-2-enoyl-CoA + H2O (R04746, EC 4.2.1.17). Catalysed by 3-hydroxyacyl-CoA dehydrogenase / enoyl-CoA hydratase / 3-hydroxybutyryl-CoA epimerase: fadJ; 3-hydroxyacyl-CoA dehydrogenase / enoyl-CoA hydratase / 3-hydroxybutyryl-CoA epimerase / enoyl-CoA isomerase: fadB.
19) (S)-3-Hydroxyoctanoyl-CoA <=> 3-Oxooctanoyl-CoA. (S)-3-Hydroxyoctanoyl-CoA + NAD+ <=> 3-Oxooctanoyl-CoA + NADH + H+ (R04745, EC 1.1.1.35). Catalysed by 3-hydroxyacyl-CoA dehydrogenase / enoyl-CoA hydratase / 3-hydroxybutyryl-CoA epimerase: fadJ; 3-hydroxyacyl-CoA dehydrogenase / enoyl-CoA hydratase / 3-hydroxybutyryl-CoA epimerase / enoyl-CoA isomerase: fadB.
20) 3-Oxooctanoyl-CoA <=> Hexanoyl-CoA + Acetyl-CoA. Hexanoyl-CoA + Acetyl-CoA <=> CoA + 3-Oxooctanoyl-CoA (R04747, EC 2.3.1.16). Catalysed by acetyl-CoA acyltransferase: fadA, fadI.
21) Hexanoyl-CoA <=> trans-Hex-2-enoyl-CoA. Hexanoyl-CoA + FAD <=> trans-Hex-2-enoyl-CoA + FADH2 (R04751, EC 1.3.99.-). Catalysed by acyl-CoA dehydrogenase: fadE.
22) trans-Hex-2-enoyl-CoA <=> (S)-Hydroxyhexanoyl-CoA. (S)-Hydroxyhexanoyl-CoA <=> trans-Hex-2-enoyl-CoA + H2O (R04749, EC 4.2.1.17). Catalysed by 3-hydroxyacyl-CoA dehydrogenase / enoyl-CoA hydratase / 3-hydroxybutyryl-CoA epimerase: fadJ; 3-hydroxyacyl-CoA dehydrogenase / enoyl-CoA hydratase / 3-hydroxybutyryl-CoA epimerase / enoyl-CoA isomerase: fadB.
23) (S)-Hydroxyhexanoyl-CoA <=> 3-Oxohexanoyl-CoA. (S)-Hydroxyhexanoyl-CoA + NAD+ <=> 3-Oxohexanoyl-CoA + NADH + H+ (R04748, EC 1.1.1.35). Catalysed by 3-hydroxyacyl-CoA dehydrogenase / enoyl-CoA hydratase / 3-hydroxybutyryl-CoA epimerase: fadJ; 3-hydroxyacyl-CoA dehydrogenase / enoyl-CoA hydratase / 3-hydroxybutyryl-CoA epimerase / enoyl-CoA isomerase: fadB.
24) 3-Oxohexanoyl-CoA <=> Butanoyl-CoA + Acetyl-CoA. Acetyl-CoA + Butanoyl-CoA <=> CoA + 3-Oxohexanoyl-CoA (R01177, EC 2.3.1.16). Catalysed by acetyl-CoA acyltransferase: fadA, fadI.
25) Butanoyl-CoA <=> Crotonoyl-CoA. Butanoyl-CoA + FAD <=> FADH2 + Crotonoyl-CoA (R01175, EC 1.3.99.-). Catalysed by acyl-CoA dehydrogenase: fadE.
26) Crotonoyl-CoA <=> (S)-3-Hydroxybutanoyl-CoA. (S)-3-Hydroxybutanoyl-CoA <=> Crotonoyl-CoA + H2O (R03026, EC 4.2.1.17). Catalysed by 3-hydroxyacyl-CoA dehydrogenase / enoyl-CoA hydratase / 3-hydroxybutyryl-CoA epimerase: fadJ; 3-hydroxyacyl-CoA dehydrogenase / enoyl-CoA hydratase / 3-hydroxybutyryl-CoA epimerase / enoyl-CoA isomerase: fadB.
27) (S)-3-Hydroxybutanoyl-CoA <=> Acetoacetyl-CoA. (S)-3-Hydroxybutanoyl-CoA + NAD+ <=> Acetoacetyl-CoA + NADH + H+ (R01975, EC 1.1.1.35). Catalysed by 3-hydroxyacyl-CoA dehydrogenase / enoyl-CoA hydratase / 3-hydroxybutyryl-CoA epimerase: fadJ; 3-hydroxyacyl-CoA dehydrogenase / enoyl-CoA hydratase / 3-hydroxybutyryl-CoA epimerase / enoyl-CoA isomerase: fadB.
28) Acetoacetyl-CoA <=> Acetyl-CoA. 2 Acetyl-CoA <=> CoA + Acetoacetyl-CoA (R00238, EC 2.3.1.16). Catalysed by acetyl-CoA acyltransferase: fadA, fadI.

[Tetrahydrofolate biosynthesis, GTP => THF (module M00126, complete in this genome)]
1) GTP <=> Formamidopyrimidine nucleoside triphosphate. GTP + H2O <=> Formamidopyrimidine nucleoside triphosphate (R00428, EC 3.5.4.16). Catalysed by GTP cyclohydrolase IA: folE (NR302_12635).
2) Formamidopyrimidine nucleoside triphosphate <=> 2,5-Diaminopyrimidine nucleoside triphosphate. Formamidopyrimidine nucleoside triphosphate + H2O <=> 2,5-Diaminopyrimidine nucleoside triphosphate + Formate (R05046, EC 3.5.4.16). Catalysed by GTP cyclohydrolase IA: folE.
3) 2,5-Diaminopyrimidine nucleoside triphosphate <=> 2,5-Diamino-6-(5'-triphosphoryl-3',4'-trihydroxy-2'-oxopentyl)-amino-4-oxopyrimidine (R05048, EC 3.5.4.16). Catalysed by GTP cyclohydrolase IA: folE.
4) 2,5-Diamino-6-(5'-triphosphoryl-3',4'-trihydroxy-2'-oxopentyl)-amino-4-oxopyrimidine <=> 7,8-Dihydroneopterin 3'-triphosphate. 7,8-Dihydroneopterin 3'-triphosphate + H2O <=> 2,5-Diamino-6-(5'-triphosphoryl-3',4'-trihydroxy-2'-oxopentyl)-amino-4-oxopyrimidine (R04639, EC 3.5.4.16). Catalysed by GTP cyclohydrolase IA: folE.
5) 7,8-Dihydroneopterin 3'-triphosphate <=> Dihydroneopterin phosphate. 7,8-Dihydroneopterin 3'-triphosphate + H2O <=> Dihydroneopterin phosphate + Diphosphate (R04638, EC 3.6.1.67). Catalysed by dihydroneopterin triphosphate diphosphatase: nudB (NR302_10940).
6) Dihydroneopterin phosphate <=> 7,8-Dihydroneopterin. Reaction R04621.
  Alternative to steps 5-6: 7,8-Dihydroneopterin 3'-triphosphate <=> 7,8-Dihydroneopterin. 7,8-Dihydroneopterin 3'-triphosphate + 3 H2O <=> 7,8-Dihydroneopterin + 3 Orthophosphate (R04620, EC 3.1.3.1). Catalysed by alkaline phosphatase: phoA (NR302_11330).
7) 7,8-Dihydroneopterin <=> 6-(Hydroxymethyl)-7,8-dihydropterin. 7,8-Dihydroneopterin <=> Glycolaldehyde + 6-(Hydroxymethyl)-7,8-dihydropterin (R03504, EC 4.1.2.25). Catalysed by 7,8-dihydroneopterin aldolase/epimerase/oxygenase: folB (NR302_16370).
8) 6-(Hydroxymethyl)-7,8-dihydropterin <=> 6-Hydroxymethyl-7,8-dihydropterin diphosphate. ATP + 6-(Hydroxymethyl)-7,8-dihydropterin <=> AMP + 6-Hydroxymethyl-7,8-dihydropterin diphosphate (R03503, EC 2.7.6.3). Catalysed by 2-amino-4-hydroxy-6-hydroxymethyldihydropteridine diphosphokinase: folK (NR302_03915).
9) From the product of step 7: 6-(Hydroxymethyl)-7,8-dihydropterin <=> Dihydropteroate. 6-(Hydroxymethyl)-7,8-dihydropterin + 4-Aminobenzoate <=> Dihydropteroate + H2O (R03066, EC 2.5.1.15). Catalysed by dihydropteroate synthase: folP (NR302_02565).
10) From the product of step 8: 6-Hydroxymethyl-7,8-dihydropterin diphosphate <=> Dihydropteroate. 6-Hydroxymethyl-7,8-dihydropterin diphosphate + 4-Aminobenzoate <=> Diphosphate + Dihydropteroate (R03067, EC 2.5.1.15). Catalysed by dihydropteroate synthase: folP.
11) Dihydropteroate <=> Dihydrofolate. ATP + Dihydropteroate + L-Glutamate <=> ADP + Orthophosphate + Dihydrofolate (R02237, EC 6.3.2.12, 6.3.2.17). Catalysed by dihydrofolate synthase / folylpolyglutamate synthase: folC (NR302_13145).
12) Dihydrofolate <=> Tetrahydrofolate. Tetrahydrofolate + NAD+ <=> Dihydrofolate + NADH + H+ (R00936, EC 1.5.1.3). Catalysed by dihydrofolate reductase: folA (NR302_03510). Alternatively: Tetrahydrofolate + NADP+ <=> Dihydrofolate + NADPH + H+ (R00939, EC 1.5.1.3). Catalysed by dihydrofolate reductase: folA.

[Heme biosynthesis, plants and bacteria, glutamate => heme (module M00121, complete in this genome)]
1) L-Glutamate <=> L-Glutamyl-tRNA(Glu). tRNA(Glu) + L-Glutamate + ATP <=> L-Glutamyl-tRNA(Glu) + Diphosphate + AMP (R05578, EC 6.1.1.17). Catalysed by glutamyl-tRNA synthetase: gltX (NR302_13555).
2) L-Glutamyl-tRNA(Glu) <=> (S)-4-Amino-5-oxopentanoate. L-Glutamyl-tRNA(Glu) + NADPH + H+ <=> (S)-4-Amino-5-oxopentanoate + tRNA(Glu) + NADP+ (R04109, EC 1.2.1.70). Catalysed by glutamyl-tRNA reductase: hemA (NR302_11175).
3) (S)-4-Amino-5-oxopentanoate <=> 5-Aminolevulinate. 5-Aminolevulinate <=> (S)-4-Amino-5-oxopentanoate (R02272, EC 5.4.3.8). Catalysed by glutamate-1-semialdehyde 2,1-aminomutase: hemL (NR302_03975).
4) 5-Aminolevulinate <=> Porphobilinogen. 2 5-Aminolevulinate <=> Porphobilinogen + 2 H2O (R00036, EC 4.2.1.24). Catalysed by porphobilinogen synthase: hemB (NR302_18225).
5) Porphobilinogen <=> Hydroxymethylbilane. 4 Porphobilinogen + H2O <=> Hydroxymethylbilane + 4 Ammonia (R00084, EC 2.5.1.61). Catalysed by hydroxymethylbilane synthase: hemC (NR302_00830).
6) Hydroxymethylbilane <=> Uroporphyrinogen III. Hydroxymethylbilane <=> Uroporphyrinogen III + H2O (R03165, EC 4.2.1.75). Catalysed by uroporphyrinogen-III synthase: hemD (NR302_00825).
7) Uroporphyrinogen III <=> Coproporphyrinogen III. Uroporphyrinogen III <=> Coproporphyrinogen III + 4 CO2 (R03197, EC 4.1.1.37). Catalysed by uroporphyrinogen decarboxylase: hemE (NR302_01180).
8) Coproporphyrinogen III <=> Protoporphyrinogen IX. Coproporphyrinogen III + Oxygen <=> Protoporphyrinogen IX + 2 CO2 + 2 H2O (R03220, EC 1.3.3.3). Catalysed by coproporphyrinogen III oxidase: hemF (NR302_13695). Alternatively: Coproporphyrinogen III + 2 S-Adenosyl-L-methionine <=> Protoporphyrinogen IX + 2 CO2 + 2 L-Methionine + 2 5'-Deoxyadenosine (R06895, EC 1.3.98.3). Catalysed by oxygen-independent coproporphyrinogen III oxidase: hemN (NR302_19375).
9) Protoporphyrinogen IX <=> Protoporphyrin. Protoporphyrinogen IX + 3 Quinone <=> Protoporphyrin + 3 Hydroquinone (R09489, EC 1.3.5.3). Catalysed by menaquinone-dependent protoporphyrinogen oxidase: hemG (NR302_01040).
10) Protoporphyrin <=> Heme. Protoporphyrin + Fe2+ <=> Heme + 2 H+ (R00310, EC 4.98.1.1). Catalysed by protoporphyrin/coproporphyrin ferrochelatase: hemH (NR302_05260).

[Histidine biosynthesis, PRPP => histidine (module M00026, complete in this genome)]
1) 5-Phospho-alpha-D-ribose 1-diphosphate <=> 1-(5-Phospho-D-ribosyl)-ATP. 1-(5-Phospho-D-ribosyl)-ATP + Diphosphate <=> ATP + 5-Phospho-alpha-D-ribose 1-diphosphate (R01071, EC 2.4.2.17). Catalysed by ATP phosphoribosyltransferase: hisG (NR302_12145).
2) 1-(5-Phospho-D-ribosyl)-ATP <=> Phosphoribosyl-AMP. 1-(5-Phospho-D-ribosyl)-ATP + H2O <=> Phosphoribosyl-AMP + Diphosphate (R04035, EC 3.6.1.31). Catalysed by phosphoribosyl-AMP cyclohydrolase / phosphoribosyl-ATP pyrophosphohydrolase: hisIE (NR302_12180).
3) Phosphoribosyl-AMP <=> 5-(5-Phospho-D-ribosylaminoformimino)-1-(5-phosphoribosyl)-imidazole-4-carboxamide. Phosphoribosyl-AMP + H2O <=> 5-(5-Phospho-D-ribosylaminoformimino)-1-(5-phosphoribosyl)-imidazole-4-carboxamide (R04037, EC 3.5.4.19). Catalysed by phosphoribosyl-AMP cyclohydrolase / phosphoribosyl-ATP pyrophosphohydrolase: hisIE.
4) 5-(5-Phospho-D-ribosylaminoformimino)-1-(5-phosphoribosyl)-imidazole-4-carboxamide <=> N-(5'-Phospho-D-1'-ribulosylformimino)-5-amino-1-(5''-phospho-D-ribosyl)-4-imidazolecarboxamide (R04640, EC 5.3.1.16). Catalysed by phosphoribosylformimino-5-aminoimidazole carboxamide ribotide isomerase: hisA (NR302_12170).
5) N-(5'-Phospho-D-1'-ribulosylformimino)-5-amino-1-(5''-phospho-D-ribosyl)-4-imidazolecarboxamide <=> D-erythro-1-(Imidazol-4-yl)glycerol 3-phosphate. N-(5'-Phospho-D-1'-ribulosylformimino)-5-amino-1-(5''-phospho-D-ribosyl)-4-imidazolecarboxamide + L-Glutamine <=> D-erythro-1-(Imidazol-4-yl)glycerol 3-phosphate + 1-(5'-Phosphoribosyl)-5-amino-4-imidazolecarboxamide + L-Glutamate (R04558, EC 4.3.2.10). Catalysed by imidazole glycerol-phosphate synthase subunit HisF: hisF (NR302_12175); imidazole glycerol-phosphate synthase subunit HisH: hisH (NR302_12165).
6) D-erythro-1-(Imidazol-4-yl)glycerol 3-phosphate <=> 3-(Imidazol-4-yl)-2-oxopropyl phosphate. D-erythro-1-(Imidazol-4-yl)glycerol 3-phosphate <=> 3-(Imidazol-4-yl)-2-oxopropyl phosphate + H2O (R03457, EC 4.2.1.19). Catalysed by imidazoleglycerol-phosphate dehydratase / histidinol-phosphatase: hisB (NR302_12160).
7) 3-(Imidazol-4-yl)-2-oxopropyl phosphate <=> L-Histidinol phosphate. L-Histidinol phosphate + 2-Oxoglutarate <=> 3-(Imidazol-4-yl)-2-oxopropyl phosphate + L-Glutamate (R03243, EC 2.6.1.9). Catalysed by histidinol-phosphate aminotransferase: hisC (NR302_12155).
8) L-Histidinol phosphate <=> L-Histidinol. L-Histidinol phosphate + H2O <=> L-Histidinol + Orthophosphate (R03013, EC 3.1.3.15). Catalysed by imidazoleglycerol-phosphate dehydratase / histidinol-phosphatase: hisB.
9) L-Histidinol <=> L-Histidinal. L-Histidinol + NAD+ <=> L-Histidinal + NADH + H+ (R03012, EC 1.1.1.23). Catalysed by histidinol dehydrogenase: hisD (NR302_12150).
10) L-Histidinal <=> L-Histidine. L-Histidinal + H2O + NAD+ <=> L-Histidine + NADH + H+ (R01163, EC 1.1.1.23). Catalysed by histidinol dehydrogenase: hisD.

[De novo purine biosynthesis, PRPP + glutamine => IMP (module M00048, complete in this genome)]
1) 5-Phospho-alpha-D-ribose 1-diphosphate + L-Glutamine <=> 5-Phosphoribosylamine. 5-Phosphoribosylamine + Diphosphate + L-Glutamate <=> L-Glutamine + 5-Phospho-alpha-D-ribose 1-diphosphate + H2O (R01072, EC 2.4.2.14). Catalysed by amidophosphoribosyltransferase: purF (NR302_13130).
2) 5-Phosphoribosylamine <=> 5'-Phosphoribosylglycinamide. ATP + 5-Phosphoribosylamine + Glycine <=> ADP + Orthophosphate + 5'-Phosphoribosylglycinamide (R04144, EC 6.3.4.13). Catalysed by phosphoribosylamine---glycine ligase: purD (NR302_01205).
3) 5'-Phosphoribosylglycinamide <=> 5'-Phosphoribosyl-N-formylglycinamide. 10-Formyltetrahydrofolate + 5'-Phosphoribosylglycinamide <=> Tetrahydrofolate + 5'-Phosphoribosyl-N-formylglycinamide (R04325, EC 2.1.2.2). Catalysed by phosphoribosylglycinamide formyltransferase 1: purN (NR302_13955).
4) 5'-Phosphoribosyl-N-formylglycinamide <=> 2-(Formamido)-N1-(5'-phosphoribosyl)acetamidine. ATP + 5'-Phosphoribosyl-N-formylglycinamide + L-Glutamine + H2O <=> ADP + Orthophosphate + 2-(Formamido)-N1-(5'-phosphoribosyl)acetamidine + L-Glutamate (R04463, EC 6.3.5.3). Catalysed by phosphoribosylformylglycinamidine synthase: purL (NR302_14210).
5) 2-(Formamido)-N1-(5'-phosphoribosyl)acetamidine <=> Aminoimidazole ribotide. ATP + 2-(Formamido)-N1-(5'-phosphoribosyl)acetamidine <=> ADP + Orthophosphate + Aminoimidazole ribotide (R04208, EC 6.3.3.1). Catalysed by phosphoribosylformylglycinamidine cyclo-ligase: purM (NR302_13950).
6) Aminoimidazole ribotide <=> 5-Carboxyamino-1-(5-phospho-D-ribosyl)imidazole. ATP + Aminoimidazole ribotide + HCO3- <=> ADP + Orthophosphate + 5-Carboxyamino-1-(5-phospho-D-ribosyl)imidazole (R07404, EC 6.3.4.18). Catalysed by 5-(carboxyamino)imidazole ribonucleotide synthase: purK (NR302_05350).
7) 5-Carboxyamino-1-(5-phospho-D-ribosyl)imidazole <=> 1-(5-Phospho-D-ribosyl)-5-amino-4-imidazolecarboxylate (R07405, EC 5.4.99.18). Catalysed by 5-(carboxyamino)imidazole ribonucleotide mutase: purE (NR302_05355).
8) 1-(5-Phospho-D-ribosyl)-5-amino-4-imidazolecarboxylate <=> 1-(5'-Phosphoribosyl)-5-amino-4-(N-succinocarboxamide)-imidazole. Reaction R04591.
9) 1-(5'-Phosphoribosyl)-5-amino-4-(N-succinocarboxamide)-imidazole <=> 1-(5'-Phosphoribosyl)-5-amino-4-imidazolecarboxamide. 1-(5'-Phosphoribosyl)-5-amino-4-(N-succinocarboxamide)-imidazole <=> Fumarate + 1-(5'-Phosphoribosyl)-5-amino-4-imidazolecarboxamide (R04559, EC 4.3.2.2). Catalysed by adenylosuccinate lyase: purB (NR302_07840).
10) 1-(5'-Phosphoribosyl)-5-amino-4-imidazolecarboxamide <=> 1-(5'-Phosphoribosyl)-5-formamido-4-imidazolecarboxamide. 10-Formyltetrahydrofolate + 1-(5'-Phosphoribosyl)-5-amino-4-imidazolecarboxamide <=> Tetrahydrofolate + 1-(5'-Phosphoribosyl)-5-formamido-4-imidazolecarboxamide (R04560, EC 2.1.2.3). Catalysed by phosphoribosylaminoimidazolecarboxamide formyltransferase / IMP cyclohydrolase: purH (NR302_01210).
11) 1-(5'-Phosphoribosyl)-5-formamido-4-imidazolecarboxamide <=> IMP. IMP + H2O <=> 1-(5'-Phosphoribosyl)-5-formamido-4-imidazolecarboxamide (R01127, EC 3.5.4.10). Catalysed by phosphoribosylaminoimidazolecarboxamide formyltransferase / IMP cyclohydrolase: purH.
